# Metabolic pathways - Fragilariopsis cylindrus (part 4 of 7)
KEGG pathway fcy01100
Organism: Fragilariopsis cylindrus (Eukaryotes > Protists > Stramenopiles > Diatoms)
Projected from a reference pathway through KEGG orthologs, so not all of it need apply to this organism.
Only part of this genome's gene assignments is listed here.

[Pantothenate biosynthesis, valine/L-aspartate => pantothenate (module M00119, partly present)]
3) 2-Dehydropantoate <=> (R)-Pantoate. Reaction R02472.
4) New starting compound: L-Aspartate <=> beta-Alanine. L-Aspartate <=> beta-Alanine + CO2 (R00489, EC 4.1.1.15). Catalysed by glutamate decarboxylase: FRACYDRAFT_157950.
5) (R)-Pantoate + beta-Alanine <=> Pantothenate. ATP + (R)-Pantoate + beta-Alanine <=> AMP + Diphosphate + Pantothenate (R02473, EC 6.3.2.1). Catalysed by pantoate--beta-alanine ligase: FRACYDRAFT_224973.

[Purine degradation, xanthine => urea (module M00546, partly present)]
1) Xanthine <=> Urate. Reaction R02103 (XDH), as in step 7 of module M00958. Alternatively: Reaction R02107 (XDH), as in step 7 of module M00958.
2) Urate <=> 5-Hydroxyisourate. Reaction R02106 or R09514.
3) 5-Hydroxyisourate <=> 5-Hydroxy-2-oxo-4-ureido-2,5-dihydro-1H-imidazole-5-carboxylate. Reaction R06601.
4) 5-Hydroxy-2-oxo-4-ureido-2,5-dihydro-1H-imidazole-5-carboxylate <=> (S)-Allantoin. Reaction R06604.
5) (S)-Allantoin <=> Allantoate. (S)-Allantoin + H2O <=> Allantoate (R02425, EC 3.5.2.5). Catalysed by allantoinase: FRACYDRAFT_191307.
6) Allantoate <=> Urea. Allantoate + H2O <=> (S)-Ureidoglycolate + Urea (R02422, EC 3.5.3.4). Catalysed by allantoicase: FRACYDRAFT_140299.

[beta-Oxidation, peroxisome, VLCFA (module M00861, partly present)]
1) (6Z,9Z,12Z,15Z,18Z,21Z)-Tetracosahexaenoyl-CoA => (2E,6Z,9Z,12Z,15Z,18Z,21Z)-Tetracosaheptaenoyl-CoA. (6Z,9Z,12Z,15Z,18Z,21Z)-Tetracosahexaenoyl-CoA + Oxygen <=> (2E,6Z,9Z,12Z,15Z,18Z,21Z)-Tetracosaheptaenoyl-CoA + Hydrogen peroxide (R07934, EC 1.3.3.6). Catalysed by acyl-CoA oxidase: ACOX1.
2) (2E,6Z,9Z,12Z,15Z,18Z,21Z)-Tetracosaheptaenoyl-CoA => (3R,6Z,9Z,12Z,15Z,18Z,21Z)-3-Hydroxytetracosahexaenoyl-CoA. Reaction R07935.
3) (3R,6Z,9Z,12Z,15Z,18Z,21Z)-3-Hydroxytetracosahexaenoyl-CoA => (6Z,9Z,12Z,15Z,18Z,21Z)-3-Oxotetracosahexaenoyl-CoA. Reaction R07936.
4) (6Z,9Z,12Z,15Z,18Z,21Z)-3-Oxotetracosahexaenoyl-CoA => (4Z,7Z,10Z,13Z,16Z,19Z)-Docosahexaenoyl-CoA. (4Z,7Z,10Z,13Z,16Z,19Z)-Docosahexaenoyl-CoA + Acetyl-CoA <=> CoA + (6Z,9Z,12Z,15Z,18Z,21Z)-3-Oxotetracosahexaenoyl-CoA (R07937, EC 2.3.1.16). Catalysed by acetyl-CoA acyltransferase 1: FRACYDRAFT_207546.
5) New starting compound: (6Z,9Z,12Z,15Z,18Z)-Tetracosapentaenoyl-CoA => (2E,6Z,9Z,12Z,15Z,18Z)-Tetracosahexaenoyl-CoA. (6Z,9Z,12Z,15Z,18Z)-Tetracosapentaenoyl-CoA + Oxygen <=> (2E,6Z,9Z,12Z,15Z,18Z)-Tetracosahexaenoyl-CoA + Hydrogen peroxide (R07950, EC 1.3.3.6). Catalysed by acyl-CoA oxidase: ACOX1.
6) (2E,6Z,9Z,12Z,15Z,18Z)-Tetracosahexaenoyl-CoA => (3R,6Z,9Z,12Z,15Z,18Z)-3-Hydroxytetracosapentaenoyl-CoA. Reaction R07951.
7) (3R,6Z,9Z,12Z,15Z,18Z)-3-Hydroxytetracosapentaenoyl-CoA => (6Z,9Z,12Z,15Z,18Z)-3-Oxotetracosapentaenoyl-CoA. Reaction R07952.
8) (6Z,9Z,12Z,15Z,18Z)-3-Oxotetracosapentaenoyl-CoA => (4Z,7Z,10Z,13Z,16Z)-Docosapentaenoyl-CoA. (4Z,7Z,10Z,13Z,16Z)-Docosapentaenoyl-CoA + Acetyl-CoA <=> CoA + (6Z,9Z,12Z,15Z,18Z)-3-Oxotetracosapentaenoyl-CoA (R07953, EC 2.3.1.16). Catalysed by acetyl-CoA acyltransferase 1: FRACYDRAFT_207546.

[Pantothenate biosynthesis, 2-oxoisovalerate/spermine => pantothenate (module M00913, partly present)]
1) 3-Methyl-2-oxobutanoic acid <=> 2-Dehydropantoate. Reaction R01226 (FRACYDRAFT_226968), as in step 2 of module M00119.
2) 2-Dehydropantoate <=> (R)-Pantoate. Reaction R02472.
3) New starting compound: Spermine <=> 3-Aminopropanal. Spermine + Oxygen + H2O <=> Spermidine + 3-Aminopropanal + Hydrogen peroxide (R09076, EC 1.5.3.17). Catalysed by polyamine oxidase: FRACYDRAFT_240044.
4) 3-Aminopropanal <=> beta-Alanine. 3-Aminopropanal + NAD+ + H2O <=> beta-Alanine + NADH + H+ (R00904, EC 1.2.1.3). Catalysed by aldehyde dehydrogenase (NAD+): TMABA-DH (FRACYDRAFT_208181).
5) (R)-Pantoate + beta-Alanine <=> Pantothenate. Reaction R02473 (FRACYDRAFT_224973), as in step 5 of module M00119.

[Phenylalanine biosynthesis, chorismate => phenylpyruvate => phenylalanine (module M00024, partly present)]
1) Chorismate <=> Prephenate. Reaction R01715 (FRACYDRAFT_160102), as in step 1 of module M00910.
2) Prephenate <=> Phenylpyruvate. Prephenate <=> Phenylpyruvate + H2O + CO2 (R01373, EC 4.2.1.51, 4.2.1.91). Catalysed by arogenate/prephenate dehydratase: FRACYDRAFT_140996.
3) Phenylpyruvate <=> L-Phenylalanine. L-Phenylalanine + 2-Oxoglutarate <=> Phenylpyruvate + L-Glutamate (R00694, EC 2.6.1.1, 2.6.1.5, 2.6.1.9). Catalysed by tyrosine aminotransferase: TAT1; histidinol-phosphate aminotransferase: FRACYDRAFT_178139; aspartate aminotransferase, mitochondrial: FRACYDRAFT_170472, FRACYDRAFT_209612; bifunctional aspartate aminotransferase and glutamate/aspartate-prephenate aminotransferase: PAT.

[Methionine degradation (module M00035, partly present)]
1) L-Methionine <=> S-Adenosyl-L-methionine. Reaction R00177 (FRACYDRAFT_206912, FRACYDRAFT_271944), as in step 1 of module M00034.
2) S-Adenosyl-L-methionine <=> S-Adenosyl-L-homocysteine. S-Adenosyl-L-methionine + DNA cytosine <=> S-Adenosyl-L-homocysteine + 5-Methylcytosine in DNA (R04858, EC 2.1.1.37). Catalysed by DNA (cytosine-5)-methyltransferase 1: FRACYDRAFT_240634, FRACYDRAFT_250079.
3) S-Adenosyl-L-homocysteine <=> L-Homocysteine. S-Adenosyl-L-homocysteine + H2O <=> Adenosine + L-Homocysteine (R00192, EC 3.13.2.1). Catalysed by adenosylhomocysteinase: FRACYDRAFT_170146.
4) L-Serine + L-Homocysteine <=> L-Cystathionine. Reaction R01290.

[Galactose degradation, Leloir pathway, galactose => alpha-D-glucose-1P (module M00632, partly present)]
1) D-Galactose <=> alpha-D-Galactose (R10619, EC 5.1.3.3). Catalysed by aldose 1-epimerase: FRACYDRAFT_140665.
2) alpha-D-Galactose <=> alpha-D-Galactose 1-phosphate. ATP + alpha-D-Galactose <=> ADP + alpha-D-Galactose 1-phosphate (R01092, EC 2.7.1.6). Catalysed by galactokinase: GALK1 (FRACYDRAFT_291630).
3) alpha-D-Galactose 1-phosphate + UDP-glucose <=> UDP-alpha-D-galactose + D-Glucose 1-phosphate. Reaction R00955.
4) UDP-alpha-D-galactose <=> UDP-glucose. Reaction R00291 (UGE2), as in step 1 of module M01004.

[Leucine biosynthesis, 2-oxoisovalerate => 2-oxoisocaproate (module M00432, partly present)]
1) 3-Methyl-2-oxobutanoic acid + Acetyl-CoA <=> alpha-Isopropylmalate. alpha-Isopropylmalate + CoA <=> Acetyl-CoA + 3-Methyl-2-oxobutanoic acid + H2O (R01213, EC 2.3.3.13). Catalysed by 2-isopropylmalate synthase: FRACYDRAFT_157093, FRACYDRAFT_277320.
2) alpha-Isopropylmalate => (2R,3S)-3-Isopropylmalate. alpha-Isopropylmalate <=> 2-Isopropylmaleate + H2O (R03968, EC 4.2.1.33). Catalysed by 3-isopropylmalate dehydratase: IPMI (FRACYDRAFT_223273). Then: (2R,3S)-3-Isopropylmalate <=> 2-Isopropylmaleate + H2O (R04001, EC 4.2.1.33). Catalysed by 3-isopropylmalate dehydratase: IPMI.
3) (2R,3S)-3-Isopropylmalate <=> 4-Methyl-2-oxopentanoate. Reaction R04426 then R01652.

[Keratan sulfate degradation (module M00079, partly present)]
1) Keratan sulfate <=> (Gal)2 (GlcNAc)2 (S)3. Reaction R07805.
2) (Gal)2 (GlcNAc)2 (S)3 <=> (Gal)2 (GlcNAc)2 (S)2. Reaction R07806.
3) (Gal)2 (GlcNAc)2 (S)2 <=> (Gal)1 (GlcNAc)2 (S)2. Reaction R07807.
4) (Gal)1 (GlcNAc)2 (S)2 <=> (Gal)1 (GlcNAc)2 (S)1. G13073 + H2O <=> G13074 + Sulfate (R07808, EC 3.1.6.14). Catalysed by N-acetylglucosamine-6-sulfatase: GNS1_1 (FRACYDRAFT_157083), GNS2_1 (FRACYDRAFT_247897).
5) (Gal)1 (GlcNAc)2 (S)1 <=> (Gal)1 (GlcNAc)1 (S)1. G13074 + H2O <=> G01391 + N-Acetyl-D-glucosamine (R07809, EC 3.2.1.52). Catalysed by hexosaminidase: HEXB1_1 (FRACYDRAFT_138760).
  Alternative to steps 4-5: (Gal)1 (GlcNAc)2 (S)2 <=> (Gal)1 (GlcNAc)1 (S)1. G13073 + H2O <=> G01391 + N-Acetyl-D-glucosamine 6-sulfate (R07810, EC 3.2.1.52). Catalysed by hexosaminidase: HEXB1_1.

[UDP-GlcNAc biosynthesis, eukaryotes, Fru-6P => UDP-GlcNAc (module M00892, partly present)]
1) D-Fructose 6-phosphate <=> D-Glucosamine 6-phosphate. L-Glutamine + D-Fructose 6-phosphate <=> L-Glutamate + D-Glucosamine 6-phosphate (R00768, EC 2.6.1.16). Catalysed by glutamine---fructose-6-phosphate transaminase (isomerizing): GLMS1 (FRACYDRAFT_186746).
2) D-Glucosamine 6-phosphate <=> N-Acetyl-D-glucosamine 6-phosphate. Reaction R02058.
3) N-Acetyl-D-glucosamine 6-phosphate <=> N-Acetyl-alpha-D-glucosamine 1-phosphate (R08193, EC 5.4.2.3). Catalysed by phosphoacetylglucosamine mutase: PAGM1 (FRACYDRAFT_223740).
4) N-Acetyl-alpha-D-glucosamine 1-phosphate <=> UDP-N-acetyl-alpha-D-glucosamine. UTP + N-Acetyl-alpha-D-glucosamine 1-phosphate <=> Diphosphate + UDP-N-acetyl-alpha-D-glucosamine (R00416, EC 2.7.7.23). Catalysed by UDP-N-acetylglucosamine/UDP-N-acetylgalactosamine diphosphorylase: UAP1 (FRACYDRAFT_209086).

[C1-unit interconversion, prokaryotes (module M00140, partly present)]
1) Tetrahydrofolate <=> 5,10-Methylenetetrahydrofolate. 5,10-Methylenetetrahydrofolate + Glycine + H2O <=> Tetrahydrofolate + L-Serine (R00945, EC 2.1.2.1). Catalysed by glycine hydroxymethyltransferase: mSHMT_1 (FRACYDRAFT_239548), mSHMT_1 (FRACYDRAFT_252263), cSMHT (FRACYDRAFT_277738), cSHMT (FRACYDRAFT_291505).
2) 5,10-Methylenetetrahydrofolate <=> 5,10-Methenyltetrahydrofolate. Reaction R01220.
3) 5,10-Methenyltetrahydrofolate <=> 10-Formyltetrahydrofolate. Reaction R01655.
4) 10-Formyltetrahydrofolate <=> Tetrahydrofolate. Tetrahydrofolate + Formate + ATP <=> ADP + Orthophosphate + 10-Formyltetrahydrofolate (R00943, EC 6.3.4.3). Catalysed by formate--tetrahydrofolate ligase: FRACYDRAFT_187750.

[Glutathione biosynthesis, glutamate => glutathione (module M00118, partly present)]
1) L-Glutamate <=> gamma-L-Glutamyl-L-cysteine. ATP + L-Glutamate + L-Cysteine <=> ADP + Orthophosphate + gamma-L-Glutamyl-L-cysteine (R00894, EC 6.3.2.2). Catalysed by glutamate---cysteine ligase catalytic subunit: GGCS (FRACYDRAFT_209641).
2) gamma-L-Glutamyl-L-cysteine <=> Glutathione. ATP + gamma-L-Glutamyl-L-cysteine + Glycine <=> ADP + Orthophosphate + Glutathione (R00497, EC 6.3.2.3). Catalysed by glutathione synthase: GSS (FRACYDRAFT_212988).

[Propanoyl-CoA metabolism, propanoyl-CoA => succinyl-CoA (module M00741, partly present)]
1) Propanoyl-CoA <=> (S)-Methylmalonyl-CoA. ATP + Propanoyl-CoA + HCO3- <=> ADP + Orthophosphate + (S)-Methylmalonyl-CoA (R01859, EC 6.4.1.3). Catalysed by propionyl-CoA carboxylase alpha subunit: FRACYDRAFT_136622; propionyl-CoA carboxylase beta subunit: FRACYDRAFT_167310.
2) (S)-Methylmalonyl-CoA <=> (R)-Methylmalonyl-CoA. Reaction R02765.
3) (R)-Methylmalonyl-CoA <=> Succinyl-CoA (R00833, EC 5.4.99.2). Catalysed by methylmalonyl-CoA mutase: FRACYDRAFT_273786.

[Triacylglycerol biosynthesis (module M00089, partly present)]
1) sn-Glycerol 3-phosphate <=> 1-Acyl-sn-glycerol 3-phosphate. sn-Glycerol 3-phosphate + Acyl-CoA <=> 1-Acyl-sn-glycerol 3-phosphate + CoA (R00851, EC 2.3.1.15). Catalysed by glycerol-3-phosphate O-acyltransferase: FRACYDRAFT_158788; glycerol-3-phosphate O-acyltransferase / dihydroxyacetone phosphate acyltransferase: FRACYDRAFT_180963.
2) 1-Acyl-sn-glycerol 3-phosphate <=> Phosphatidate. Phosphatidate + CoA <=> 1-Acyl-sn-glycerol 3-phosphate + Acyl-CoA (R02241, EC 2.3.1.51). Catalysed by 1-acyl-sn-glycerol-3-phosphate acyltransferase: FRACYDRAFT_189436; lysophospholipid acyltransferase 1/2: FRACYDRAFT_208289; TAG lipase / steryl ester hydrolase / phospholipase A2 / LPA acyltransferase: FRACYDRAFT_178296.
3) Phosphatidate <=> 1,2-Diacyl-sn-glycerol. Phosphatidate + H2O <=> 1,2-Diacyl-sn-glycerol + Orthophosphate (R02239, EC 3.1.3.4). Catalysed by diacylglycerol diphosphate phosphatase / phosphatidate phosphatase: FRACYDRAFT_154642.
4) 1,2-Diacyl-sn-glycerol <=> Triacylglycerol. Reaction R02251.

[Plastoquinone biosynthesis, homogentisate + solanesyl-PP => plastoquinol (module M00933, partly present)]
1) Homogentisate + all-trans-Nonaprenyl diphosphate <=> 2-Methyl-6-solanyl-1,4-benzoquinol. Homogentisate + all-trans-Nonaprenyl diphosphate <=> 2-Methyl-6-solanyl-1,4-benzoquinol + Diphosphate + CO2 (R08782, EC 2.5.1.117). Catalysed by homogentisate solanesyltransferase: FRACYDRAFT_189402.
2) 2-Methyl-6-solanyl-1,4-benzoquinol <=> Plastoquinol-9. S-Adenosyl-L-methionine + 2-Methyl-6-solanyl-1,4-benzoquinol <=> S-Adenosyl-L-homocysteine + Plastoquinol-9 (R10709, EC 2.1.1.295). Catalysed by MPBQ/MSBQ methyltransferase: VTE3.

[UDP-GlcA biosynthesis, myo-inositol => GlcA => UDP-GlcA (module M00994, partly present)]
1) myo-Inositol <=> D-Glucuronate. myo-Inositol + Oxygen <=> D-Glucuronate + H2O (R01184, EC 1.13.99.1). Catalysed by inositol oxygenase: FRACYDRAFT_150504.
2) D-Glucuronate <=> D-Glucuronate 1-phosphate. Reaction R01476.
3) D-Glucuronate 1-phosphate <=> UDP-glucuronate. UTP + D-Glucuronate 1-phosphate <=> Diphosphate + UDP-glucuronate (R01381, EC 2.7.7.64). Catalysed by UDP-sugar pyrophosphorylase: USP2, USP1.

[Xanthophyll cycle (module M01046, partly present)]
1) Violaxanthin <=> Antheraxanthin. Violaxanthin + Ascorbate <=> Antheraxanthin + Dehydroascorbate + H2O (R07178, EC 1.23.5.1). Catalysed by violaxanthin de-epoxidase: VDE_1 (FRACYDRAFT_267113).
2) Antheraxanthin <=> Zeaxanthin. Antheraxanthin + Ascorbate <=> Zeaxanthin + Dehydroascorbate + H2O (R07179, EC 1.23.5.1). Catalysed by violaxanthin de-epoxidase: VDE_1.
3) Zeaxanthin <=> Antheraxanthin. Reaction R06946.
4) Antheraxanthin <=> Violaxanthin. Reaction R06947.

[Zeaxanthin biosynthesis, lycopene => beta-carotene => zeaxanthin (module M01045, partly present)]
1) Lycopene <=> gamma-Carotene (R05341, EC 5.5.1.19). Catalysed by lycopene beta-cyclase: LCYB2 (FRACYDRAFT_183412), LCYB1 (FRACYDRAFT_190208).
2) gamma-Carotene <=> beta-Carotene (R03824, EC 5.5.1.19). Catalysed by lycopene beta-cyclase: LCYB2, LCYB1.
3) beta-Carotene => beta-Cryptoxanthin. Reaction R07558.
4) beta-Cryptoxanthin => Zeaxanthin. Reaction R07559.

[Further reactions]
  (S)-2,3-Epoxysqualene <=> Cycloartenol (R03200, EC 5.4.99.8). Catalysed by cycloartenol synthase: FRACYDRAFT_209964.
  Cycloeucalenol <=> Obtusifoliol (R03775, EC 5.5.1.9). Catalysed by cycloeucalenol cycloisomerase: FRACYDRAFT_189108.
  Obtusifoliol <=> 4alpha-Methyl-5alpha-ergosta-8,14,24(28)-trien-3beta-ol. Obtusifoliol + 3 [Reduced NADPH---hemoprotein reductase] + 3 Oxygen <=> 4alpha-Methyl-5alpha-ergosta-8,14,24(28)-trien-3beta-ol + Formate + 3 [Oxidized NADPH---hemoprotein reductase] + 4 H2O (R05731, EC 1.14.14.154). Catalysed by sterol 14alpha-demethylase: FRACYDRAFT_238997.
  Delta7-Avenasterol <=> 5-Dehydroavenasterol. Delta7-Avenasterol + 2 Ferrocytochrome b5 + Oxygen + 2 H+ <=> 5-Dehydroavenasterol + 2 Ferricytochrome b5 + 2 H2O (R07486, EC 1.14.19.20). Catalysed by Delta7-sterol 5-desaturase: FRACYDRAFT_141664.
  5-Dehydroavenasterol <=> Isofucosterol (R07487, EC 1.3.1.21). Catalysed by 7-dehydrocholesterol reductase: FRACYDRAFT_223447.
  Isofucosterol <=> beta-Sitosterol. Isofucosterol + NADPH + H+ <=> beta-Sitosterol + NADP+ (R07488, EC 1.3.1.-). Catalysed by Delta24-sterol reductase: FRACYDRAFT_178258.
  Episterol <=> 5-Dehydroepisterol. Episterol + 2 Ferrocytochrome b5 + Oxygen + 2 H+ <=> 5-Dehydroepisterol + 2 Ferricytochrome b5 + 2 H2O (R07491, EC 1.14.19.20). Catalysed by Delta7-sterol 5-desaturase: FRACYDRAFT_141664.
  5-Dehydroepisterol <=> 24-Methylenecholesterol (R07492, EC 1.3.1.21). Catalysed by 7-dehydrocholesterol reductase: FRACYDRAFT_223447.
  24-Methylenecholesterol <=> Campesterol. 24-Methylenecholesterol + NADPH + H+ <=> Campesterol + NADP+ (R07493, EC 1.3.1.-). Catalysed by Delta24-sterol reductase: FRACYDRAFT_178258.
  (3S)-Citramalyl-CoA <=> Acetyl-CoA + Pyruvate (R00237, EC 4.1.3.25). Catalysed by (S)-citramalyl-CoA lyase: FRACYDRAFT_233274.
  trans,trans-Farnesyl diphosphate <=> Presqualene diphosphate. 2 trans,trans-Farnesyl diphosphate <=> Diphosphate + Presqualene diphosphate (R00702, EC 2.5.1.21). Catalysed by farnesyl-diphosphate farnesyltransferase: PSY4 (FRACYDRAFT_209449).
  Presqualene diphosphate <=> Squalene. Presqualene diphosphate + NADPH + H+ <=> Diphosphate + Squalene + NADP+ (R02872, EC 2.5.1.21). Catalysed by farnesyl-diphosphate farnesyltransferase: PSY4.
  Lanosterol <=> 4,4-Dimethyl-5alpha-cholesta-8,14,24-trien-3beta-ol. Lanosterol + 3 [Reduced NADPH---hemoprotein reductase] + 3 Oxygen <=> 4,4-Dimethyl-5alpha-cholesta-8,14,24-trien-3beta-ol + Formate + 3 [Oxidized NADPH---hemoprotein reductase] + 4 H2O (R05640, EC 1.14.14.154). Catalysed by sterol 14alpha-demethylase: FRACYDRAFT_238997.
  Succinate semialdehyde <=> 4-Hydroxybutanoic acid. 4-Hydroxybutanoic acid + NADP+ <=> Succinate semialdehyde + H+ + NADPH (R09281, EC 1.1.1.-). Catalysed by glyoxylate/succinic semialdehyde reductase: FRACYDRAFT_180727.
  Zymosterol <=> 5alpha-Cholest-8-en-3beta-ol. Zymosterol + NADPH + H+ <=> 5alpha-Cholest-8-en-3beta-ol + NADP+ (R07498, EC 1.3.1.72). Catalysed by Delta24-sterol reductase: FRACYDRAFT_178258.
  Lathosterol <=> 7-Dehydrocholesterol. Lathosterol + 2 Ferrocytochrome b5 + Oxygen + 2 H+ <=> 7-Dehydrocholesterol + 2 Ferricytochrome b5 + 2 H2O (R07215, EC 1.14.19.20). Catalysed by Delta7-sterol 5-desaturase: FRACYDRAFT_141664.
  7-Dehydrocholesterol <=> Cholesterol. Cholesterol + NAD+ <=> 7-Dehydrocholesterol + NADH + H+ (R01451, EC 1.3.1.21). Catalysed by 7-dehydrocholesterol reductase: FRACYDRAFT_223447.
  7-Dehydrocholesterol <=> Cholesterol. Cholesterol + NADP+ <=> 7-Dehydrocholesterol + NADPH + H+ (R01456, EC 1.3.1.21). Catalysed by 7-dehydrocholesterol reductase: FRACYDRAFT_223447.
  OPC8-CoA <=> trans-2-Enoyl-OPC8-CoA. OPC8-CoA + FAD <=> trans-2-Enoyl-OPC8-CoA + FADH2 (R07888, EC 1.3.3.6). Catalysed by acyl-CoA oxidase: ACOX1.
  3-Oxo-OPC8-CoA <=> OPC6-CoA. OPC6-CoA + Acetyl-CoA <=> CoA + 3-Oxo-OPC8-CoA (R07891, EC 2.3.1.16). Catalysed by acetyl-CoA acyltransferase 1: FRACYDRAFT_207546.
  OPC6-CoA <=> trans-2-Enoyl-OPC6-CoA. OPC6-CoA + FAD <=> trans-2-Enoyl-OPC6-CoA + FADH2 (R07892, EC 1.3.3.6). Catalysed by acyl-CoA oxidase: ACOX1.
  3-Oxo-OPC6-CoA <=> OPC4-CoA. OPC4-CoA + Acetyl-CoA <=> CoA + 3-Oxo-OPC6-CoA (R07895, EC 2.3.1.16). Catalysed by acetyl-CoA acyltransferase 1: FRACYDRAFT_207546.
  OPC4-CoA <=> trans-2-Enoyl-OPC4-CoA. OPC4-CoA + FAD <=> trans-2-Enoyl-OPC4-CoA + FADH2 (R07896, EC 1.3.3.6). Catalysed by acyl-CoA oxidase: ACOX1.
  3-Oxo-OPC4-CoA <=> (+)-7-Isojasmonic acid CoA. (+)-7-Isojasmonic acid CoA + Acetyl-CoA <=> CoA + 3-Oxo-OPC4-CoA (R07899, EC 2.3.1.16). Catalysed by acetyl-CoA acyltransferase 1: FRACYDRAFT_207546.
  N-Acetyl-D-glucosaminyldiphosphodolichol <=> N,N'-Chitobiosyldiphosphodolichol. UDP-N-acetyl-D-glucosamine + N-Acetyl-D-glucosaminyldiphosphodolichol <=> UDP + N,N'-Chitobiosyldiphosphodolichol (R05970, EC 2.4.1.141). Catalysed by beta-1,4-N-acetylglucosaminyltransferase: FRACYDRAFT_154723; beta-1,4-N-acetylglucosaminyltransferase: ALG14 (FRACYDRAFT_241864).
  N,N'-Chitobiosyldiphosphodolichol <=> (GlcNAc)2 (Man)1 (PP-Dol)1. GDP-D-mannose + N,N'-Chitobiosyldiphosphodolichol <=> GDP + G00003 (R05972, EC 2.4.1.142). Catalysed by beta-1,4-mannosyltransferase: FRACYDRAFT_273942.
  (GlcNAc)2 (Man)1 (PP-Dol)1 <=> (GlcNAc)2 (Man)2 (PP-Dol)1. GDP-D-mannose + G00003 <=> GDP + G00004 (R05973, EC 2.4.1.132). Catalysed by alpha-1,3/alpha-1,6-mannosyltransferase: FRACYDRAFT_158588.
  (GlcNAc)2 (Man)2 (PP-Dol)1 <=> (GlcNAc)2 (Man)3 (PP-Dol)1. GDP-D-mannose + G00004 <=> GDP + G00005 (R06238, EC 2.4.1.257). Catalysed by alpha-1,3/alpha-1,6-mannosyltransferase: FRACYDRAFT_158588.
  (GlcNAc)2 (Man)5 (PP-Dol)1 <=> (GlcNAc)2 (Man)6 (PP-Dol)1. Dolichyl phosphate D-mannose + G00006 <=> Dolichyl phosphate + G10595 (R06258, EC 2.4.1.258). Catalysed by alpha-1,3-mannosyltransferase: ALG3 (FRACYDRAFT_180557).
  Dolichyl phosphate <=> Dolichyl beta-D-glucosyl phosphate. UDP-glucose + Dolichyl phosphate <=> UDP + Dolichyl beta-D-glucosyl phosphate (R01005, EC 2.4.1.117). Catalysed by dolichyl-phosphate beta-glucosyltransferase: FRACYDRAFT_183870.
  (Glc)1 (GlcNAc)2 (Man)9 (PP-Dol)1 <=> (Glc)2 (GlcNAc)2 (Man)9 (PP-Dol)1. Dolichyl D-glucosyl phosphate + G10598 <=> Dolichyl phosphate + G10599 (R06263, EC 2.4.1.265). Catalysed by alpha-1,3-glucosyltransferase: FRACYDRAFT_139492.
  4-Coumarate <=> p-Coumaroyl-CoA. ATP + 4-Coumarate + CoA <=> AMP + Diphosphate + p-Coumaroyl-CoA (R01616, EC 6.2.1.12). Catalysed by 4-coumarate--CoA ligase: FRACYDRAFT_226782.
  Pyruvate <=> Oxaloacetate. ATP + Pyruvate + HCO3- <=> ADP + Orthophosphate + Oxaloacetate (R00344, EC 6.4.1.1). Catalysed by pyruvate carboxylase: PYC1 (FRACYDRAFT_183259), PYC2 (FRACYDRAFT_186955).
  Citrate <=> Acetyl-CoA. ATP + Citrate + CoA <=> ADP + Orthophosphate + Acetyl-CoA + Oxaloacetate (R00352, EC 2.3.3.8). Catalysed by ATP citrate (pro-S)-lyase: FRACYDRAFT_212647.
  2-Oxoglutarate <=> L-Glutamate. L-Glutamate + NADP+ + H2O <=> 2-Oxoglutarate + Ammonia + NADPH + H+ (R00248, EC 1.4.1.13, 1.4.1.4). Catalysed by glutamate dehydrogenase (NADP+): FRACYDRAFT_192073, FRACYDRAFT_209458; glutamate synthase (NADPH) small chain: FRACYDRAFT_207456, FRACYDRAFT_260715.
  Isopentenyl phosphate <=> Isopentenyl diphosphate. ATP + Isopentenyl phosphate <=> ADP + Isopentenyl diphosphate (R10093, EC 2.7.4.26). Catalysed by isopentenyl phosphate kinase: FRACYDRAFT_235467.
  2-Succinylbenzoyl-CoA <=> 1,4-Dihydroxy-2-naphthoyl-CoA. 2-Succinylbenzoyl-CoA <=> 1,4-Dihydroxy-2-naphthoyl-CoA + H2O (R07263, EC 4.1.3.36). Catalysed by naphthoate synthase: FRACYDRAFT_224685.
  Hydroxypyruvate <=> D-Glycerate. D-Glycerate + NAD+ <=> Hydroxypyruvate + NADH + H+ (R01388, EC 1.1.1.81). Catalysed by glyoxylate/hydroxypyruvate reductase: FRACYDRAFT_169636.
  D-Glycerate <=> 2-Phospho-D-glycerate. D-Glycerate + ATP <=> 2-Phospho-D-glycerate + ADP (R08572, EC 2.7.1.165). Catalysed by glycerate 2-kinase: GK1 (FRACYDRAFT_291583).
  2-Phosphoglycolate <=> Glycolate. 2-Phosphoglycolate + H2O <=> Glycolate + Orthophosphate (R01334, EC 3.1.3.18). Catalysed by phosphoglycolate phosphatase: FRACYDRAFT_224809.
  Glycolate + Oxygen <=> Glyoxylate + Hydrogen peroxide (R00475, EC 1.1.3.15). Catalysed by (S)-2-hydroxy-acid oxidase: FRACYDRAFT_181873.
  Hydroxypyruvate <=> D-Glycerate. D-Glycerate + NADP+ <=> Hydroxypyruvate + NADPH + H+ (R01392, EC 1.1.1.79, 1.1.1.81). Catalysed by glyoxylate/hydroxypyruvate reductase: FRACYDRAFT_169636; glyoxylate/succinic semialdehyde reductase: FRACYDRAFT_180727.
  3-Ketoglutaryl-[acp] methyl ester <=> 3-Hydroxyglutaryl-[acp] methyl ester. 3-Ketoglutaryl-[acp] methyl ester + NADPH + H+ <=> 3-Hydroxyglutaryl-[acp] methyl ester + NADP+ (R10116, EC 1.1.1.100). Catalysed by 3-oxoacyl-[acyl-carrier protein] reductase: FRACYDRAFT_188091.
  3-Hydroxyglutaryl-[acp] methyl ester <=> Enoylglutaryl-[acp] methyl ester. 3-Hydroxyglutaryl-[acp] methyl ester <=> Enoylglutaryl-[acp] methyl ester + H2O (R10117, EC 4.2.1.59). Catalysed by 3-hydroxyacyl-[acyl-carrier-protein] dehydratase: FabA/Z.
  3-Ketopimeloyl-[acp] methyl ester <=> 3-Hydroxypimeloyl-[acp] methyl ester. 3-Ketopimeloyl-[acp] methyl ester + NADPH + H+ <=> 3-Hydroxypimeloyl-[acp] methyl ester + NADP+ (R10120, EC 1.1.1.100). Catalysed by 3-oxoacyl-[acyl-carrier protein] reductase: FRACYDRAFT_188091.
  3-Hydroxypimeloyl-[acp] methyl ester <=> Enoylpimeloyl-[acp] methyl ester. 3-Hydroxypimeloyl-[acp] methyl ester <=> Enoylpimeloyl-[acp] methyl ester + H2O (R10121, EC 4.2.1.59). Catalysed by 3-hydroxyacyl-[acyl-carrier-protein] dehydratase: FabA/Z.
  Guanosine <=> alpha-D-Ribose 1-phosphate. Guanosine + Orthophosphate <=> Guanine + alpha-D-Ribose 1-phosphate (R02147, EC 2.4.2.1). Catalysed by purine-nucleoside phosphorylase: FRACYDRAFT_189350.
  1-Phosphatidyl-D-myo-inositol <=> (GlcNAc)1 (Ino-P)1. UDP-N-acetyl-D-glucosamine + 1-Phosphatidyl-D-myo-inositol <=> UDP + G00143 (R05916, EC 2.4.1.198). Catalysed by phosphatidylinositol N-acetylglucosaminyltransferase subunit A: PIGA1 (FRACYDRAFT_185201); phosphatidylinositol N-acetylglucosaminyltransferase subunit C: FRACYDRAFT_150234.
  (GlcN)1 (Ino(acyl)-P)1 <=> (GlcN)1 (Ino(acyl)-P)1 (Man)1. Dolichyl phosphate D-mannose + G00145 <=> Dolichyl phosphate + G00146 (R05919, EC 2.4.1.-). Catalysed by GPI mannosyltransferase 1 subunit M: POMT1 (FRACYDRAFT_138206).
  2-Methoxy-6-all-trans-polyprenyl-1,4-benzoquinol <=> 5-Methoxy-2-methyl-3-(all-trans-polyprenyl)benzene-1,4-diol. S-Adenosyl-L-methionine + 2-Methoxy-6-all-trans-polyprenyl-1,4-benzoquinol <=> S-Adenosyl-L-homocysteine + 5-Methoxy-2-methyl-3-(all-trans-polyprenyl)benzene-1,4-diol (R09737, EC 2.1.1.201). Catalysed by 2-methoxy-6-polyprenyl-1,4-benzoquinol methylase: FRACYDRAFT_194850.
  Cob(II)yrinate a,c diamide <=> Adenosyl cobyrinate a,c diamide. 2 ATP + 2 Cob(II)yrinate a,c diamide + [Reduced NADPH---hemoprotein reductase] <=> 2 Triphosphate + 2 Adenosyl cobyrinate a,c diamide + [Oxidized NADPH---hemoprotein reductase] (R12184, EC 2.5.1.17). Catalysed by cob(I)alamin adenosyltransferase: FRACYDRAFT_268193.
  (GlcA)2 (GlcNAc)2 (S)2 <=> (GlcA)2 (GlcNAc)1 (S)2. G13038 + H2O <=> G13039 + N-Acetyl-D-glucosamine (R07816, EC 3.2.1.50). Catalysed by alpha-N-acetylglucosaminidase: ANAG1 (FRACYDRAFT_234336).
  (GlcA)1 (GlcNAc)1 (S)1 <=> (GlcA)1 (GlcNAc)1. G09660 + H2O <=> G02632 + Sulfate (R07819, EC 3.1.6.14). Catalysed by N-acetylglucosamine-6-sulfatase: GNS1_1, GNS2_1.
  5-Carboxy-2-pentenoyl-CoA <=> (3S)-3-Hydroxyadipyl-CoA. 5-Carboxy-2-pentenoyl-CoA + H2O <=> (3S)-3-Hydroxyadipyl-CoA (R06942, EC 4.2.1.17). Catalysed by enoyl-CoA hydratase / long-chain 3-hydroxyacyl-CoA dehydrogenase: ECH_HADH2.
  (3S)-3-Hydroxyadipyl-CoA <=> 3-Oxoadipyl-CoA. (3S)-3-Hydroxyadipyl-CoA + NAD+ <=> 3-Oxoadipyl-CoA + NADH + H+ (R06941, EC 1.1.1.35). Catalysed by 3-hydroxyacyl-CoA dehydrogenase: HADH1.
  2,5-Diamino-6-(5-phospho-D-ribosylamino)pyrimidin-4(3H)-one <=> 2,5-Diamino-6-(5-phospho-D-ribitylamino)pyrimidin-4(3H)-one. 2,5-Diamino-6-(5-phospho-D-ribosylamino)pyrimidin-4(3H)-one + NADH + H+ <=> 2,5-Diamino-6-(5-phospho-D-ribitylamino)pyrimidin-4(3H)-one + NAD+ (R09375, EC 1.1.1.302). Catalysed by 2,5-diamino-6-(ribosylamino)-4(3H)-pyrimidinone 5'-phosphate reductase: FRACYDRAFT_180826.
  L-Kynurenine <=> 3-Hydroxy-L-kynurenine. L-Kynurenine + Oxygen + NADPH + H+ <=> 3-Hydroxy-L-kynurenine + NADP+ + H2O (R01960, EC 1.14.13.9). Catalysed by kynurenine 3-monooxygenase: FRACYDRAFT_248177.
  3-Methoxy-4-hydroxy-5-polyprenylbenzoate <=> 2-Polyprenyl-6-methoxyphenol. 3-Methoxy-4-hydroxy-5-polyprenylbenzoate <=> 2-Polyprenyl-6-methoxyphenol + CO2 (R08772, EC 4.1.1.130). Catalysed by 4-hydroxy-3-methoxy-5-polyprenylbenzoate decarboxylase: COQ4_1 (FRACYDRAFT_224960).
  Indoleglycerol phosphate <=> Indole. Indoleglycerol phosphate <=> Indole + D-Glyceraldehyde 3-phosphate (R02340, EC 4.2.1.20). Catalysed by tryptophan synthase beta chain: FRACYDRAFT_251137.
  (R)-4'-Phosphopantothenoyl-L-cysteine <=> Pantetheine 4'-phosphate. (R)-4'-Phosphopantothenoyl-L-cysteine <=> Pantetheine 4'-phosphate + CO2 (R03269, EC 4.1.1.36). Catalysed by phosphopantothenoylcysteine decarboxylase: FRACYDRAFT_186978.
  Acetate <=> Acetyl-CoA. ATP + Acetate + CoA <=> AMP + Diphosphate + Acetyl-CoA (R00235, EC 6.2.1.1). Catalysed by acetyl-CoA synthetase: FRACYDRAFT_224808, ACS (FRACYDRAFT_239808), FRACYDRAFT_254980.
  L-Gulonate <=> L-Gulono-1,4-lactone. L-Gulono-1,4-lactone + H2O <=> L-Gulonate (R02933, EC 3.1.1.17). Catalysed by gluconolactonase: FRACYDRAFT_235169.
  2-Oxo-3-hydroxy-4-phosphobutanoate <=> O-Phospho-4-hydroxy-L-threonine. O-Phospho-4-hydroxy-L-threonine + 2-Oxoglutarate <=> 2-Oxo-3-hydroxy-4-phosphobutanoate + L-Glutamate (R05085, EC 2.6.1.52). Catalysed by phosphoserine aminotransferase: FRACYDRAFT_194145, FRACYDRAFT_195514.
  17alpha-Hydroxyprogesterone <=> 5alpha-Pregnan-17alpha-ol-3,20-dione. 5alpha-Pregnan-17alpha-ol-3,20-dione + NADP+ <=> 17alpha-Hydroxyprogesterone + NADPH + H+ (R13215, EC 1.3.1.22). Catalysed by 3-oxo-5-alpha-steroid 4-dehydrogenase 1: FRACYDRAFT_193359.
  2-trans,6-trans-Farnesal <=> Farnesoic acid. 2-trans,6-trans-Farnesal + NAD+ + H2O <=> Farnesoic acid + NADH + H+ (R08146, EC 1.2.1.3). Catalysed by aldehyde dehydrogenase (NAD+): TMABA-DH.
  (S)-Dihydroorotate <=> Orotate. (S)-Dihydroorotate + Fumarate <=> Orotate + Succinate (R01867, EC 1.3.98.1). Catalysed by dihydroorotate dehydrogenase (fumarate): FRACYDRAFT_159735.
  (S)-Dihydroorotate <=> Orotate. (S)-Dihydroorotate + Quinone <=> Orotate + Hydroquinone (R01868, EC 1.3.5.2). Catalysed by dihydroorotate dehydrogenase: FRACYDRAFT_182199.
  Tn antigen <=> Thomsen-Friedenreich antigen. UDP-D-galactose + Tn antigen <=> UDP + Thomsen-Friedenreich antigen (R05908, EC 2.4.1.122). Catalysed by glycoprotein-N-acetylgalactosamine 3-beta-galactosyltransferase: FRACYDRAFT_151906.
  Pimeloyl-[acyl-carrier protein] <=> 8-Amino-7-oxononanoate. Pimeloyl-[acyl-carrier protein] + L-Alanine <=> 8-Amino-7-oxononanoate + Acyl-carrier protein + CO2 (R10124, EC 2.3.1.47). Catalysed by 8-amino-7-oxononanoate synthase: FRACYDRAFT_223496.
  Pimeloyl-CoA <=> 8-Amino-7-oxononanoate. Pimeloyl-CoA + L-Alanine <=> 8-Amino-7-oxononanoate + CoA + CO2 (R03210, EC 2.3.1.47). Catalysed by 8-amino-7-oxononanoate synthase: FRACYDRAFT_223496.
